EMBL GEMs Staphylococcus lugdunensis HKU09 01, a genome-scale metabolic model of Staphylococcus lugdunensis HKU09 01: subsystems with one or two reactions
The model file names no subsystems; reactions are grouped by the subsystem or pathway that their identifiers have in BiGG, VMH, KEGG or MetaCyc, so a group may be only a fragment of its pathway.

Aromatic Compounds Degradation, B Ketoadipate pathway
- Succinyl-CoA + 3-Oxoadipate -> 3-Oxoadipyl-CoA + Succinate in the cytosol. 3-oxoadipate CoA-transferase (EC 2.8.3.6), no gene assigned.

Benzoate degradation
- CoA + 3-Oxoadipyl-CoA -> Acetyl-CoA + Succinyl-CoA in the cytosol. 3-oxoadipyl-CoA thiolase (EC 2.3.1.174), encoded by WP_002460473.1.

Galactose metabolism
- H2O + Lactose-6-phosphate -> D-Glucose + D-Galactose 6-phosphate in the cytosol. 6-phospho-beta-galactosidase, encoded by WP_002478914.1.
- D-Galactose 6-phosphate <-> D-Tagatose 6-phosphate in the cytosol. Galactose-6-phosphate isomerase, encoded by lacB and WP_002478850.1.

Carbohydrate Metabolism
- (S)-2-Acetolactate + H+ -> CO2 + R Acetoin in the cytosol. Acetolactate decarboxylase (EC 4.1.1.5), encoded by budA.

Vitamins & Cofactor Biosynthesis
- Acyl carrier protein + H2O -> Apoprotein + H+ + Pantetheine 4'-phosphate in the cytosol. [acyl-carrier-protein] phosphodiesterase (EC 3.1.4.14), encoded by WP_002478497.1.

Alternate Carbon, Butanediol Metabolism
- CoA + NAD+ + R Acetoin -> Acetaldehyde + Acetyl-CoA + H+ + NADH in the cytosol. Acetoin dehydrogenase, encoded by WP_002479035.1 and AL499_RS07800 and AL499_RS07795 and WP_041612472.1.

Pyruvate Met
- Acetyl phosphate + H2O -> Acetate + H+ + Phosphate in the cytosol. Acylphosphatase (2) (EC 3.6.1.7), encoded by AL499_RS01855.

Nucleotides and nucleic acids
- ATP + Deoxycytidine -> ADP + DCMP + H+ in the cytosol. Deoxycytidine kinase (EC 2.7.1.145, 2.7.1.213, 2.7.1.74), encoded by AL499_RS05625.
- ATP + Deoxyinosine -> ADP + DIMP in the cytosol. Deoxyinosine kinase, encoded by WP_002479450.1.

Nucleotides
- DAMP + DATP <-> 2 DADP in the cytosol. Adenylate kinase (d form), encoded by WP_002478833.1.
- ATP + H+ + Sulfate -> Adenosine 5'-phosphosulfate + Diphosphate in the cytosol. Sulfate adenylyltransferase (EC 2.7.7.4), encoded by WP_002478534.1.

Stickland Reaction
- 2-Oxoglutarate + D-Alanine <-> D-Glutamate + Pyruvate in the cytosol. D-alanine transaminase (EC 2.6.1.21), encoded by dat.

Glycerolipid metabolism
- D-Glyceraldehyde + H+ + NADPH -> Glycerol + NADP+ in the cytosol. Alcohol dehydrogenase  glycerol  NADP (EC 1.1.1.72), encoded by WP_002459875.1 or WP_002478157.1.

Sulfur metabolism
- Adenosine 5'-phosphosulfate + Reduced thioredoxin -> AMP + 2 H+ + Sulfite + Oxidized thioredoxin in the cytosol. Adenosine 5'-phosphosulfate reductase; (EC 1.8.4.10), encoded by WP_002478529.1.

Carbohydrates and related molecules
- L-Arabinose + H+ + NADPH <-> NADP+ + L Arabinitol in the cytosol. Arabinose reductase (EC 1.1.1.2, 1.1.1.21), encoded by WP_002478000.1.
- H2O + Salicin 6-phosphate -> D-Glucose 6-phosphate + 2 Hydroxymethyl phenol in the cytosol. Salicin 6 phosphate glucohydrolase (EC 3.2.1.86), encoded by WP_002478552.1.

Glycine, serine and threonine metabolism
- Betaine aldehyde + H2O + NAD+ -> Glycine betaine + 2 H+ + NADH in the cytosol. Betaine-aldehyde dehydrogenase (EC 1.2.1.8), encoded by WP_012990700.1.
- Glycine + H+ + Lipoylprotein -> CO2 + S Aminomethyldihydrolipoylprotein in the cytosol. Glycine-cleavage complex (EC 1.4.4.2), encoded by gcvPA and gcvPB.

Alternate Carbon and Nitrogen source, Amines and Polyamines Metabolism
- Betaine aldehyde + H2O + NADP+ -> Glycine betaine + 2 H+ + NADPH in the cytosol. Betaine-aldehyde dehydrogenase (EC 1.2.1.8), encoded by WP_012990700.1.

Starch and sucrose metabolism
- ATP + H2O + Cellobiose -> ADP + D-Glucose 6-phosphate + D-Glucose + H+ in the cytosol. Beta-glucoside kinase, encoded by WP_002460696.1.
- H2O + Maltose -> 2 D-Glucose in the cytosol. Alpha glucosidase (EC 3.2.1.20), encoded by WP_002478151.1.

Lipid & Cell Wall Metabolism
- H2O + 0.02 CDPdiacylglycerol (Saureus) -> CMP + 2 H+ + 0.02 Phosphatidate (Saureus) in the cytosol. CDP-Diacylglycerol pyrophostatase (Saureus), no gene assigned.
- CTP + H+ + 0.02 Phosphatidate (Saureus) <-> Diphosphate + 0.02 CDPdiacylglycerol (Saureus) in the cytosol. CDP-Diacylglycerol synthetase (Saureus), encoded by WP_012990864.1.

Cellulose Metabolism
- 2 H2O + Cellulose (n=6 repeating units) -> 3 Cellobiose in the cytosol. Celluase, no gene assigned.

Nucleotide Metabolism
- ATP + Ammonium + UTP -> ADP + CTP + 2 H+ + Phosphate in the cytosol. CTP synthase  NH3 (EC 6.3.4.2), encoded by AL499_RS10965.
- H+ + H2O + 5-Methylcytosine <-> Ammonium + Thymine in the cytosol. 5-Methylcytosine aminohydrolase (EC 3.5.4.1), encoded by WP_002479449.1.

Secondary transporters
- 2-Dehydro-3-deoxy-D-gluconate [extracellular space] + H+ [extracellular space] <-> 2-Dehydro-3-deoxy-D-gluconate [cytosol] + H+ [cytosol]. 2-dehydro-3-deoxy-D-gluconate transport via proton symport, reversible, no gene assigned.
- H+ [extracellular space] + D-Sorbitol [extracellular space] -> H+ [cytosol] + D-Sorbitol [cytosol]. D sorbitol transport in via proton symport, no gene assigned.

Riboflavin metabolism
- GTP + 3 H2O -> Formate + 2 H+ + Diphosphate + 2 5 Diamino 6 hydroxy 4 5 phosphoribosylamino pyrimidine in the cytosol. GTP cyclohydrolase II, encoded by AL499_RS00195.
- H+ + H2O + 2 5 Diamino 6 hydroxy 4 5 phosphoribosylamino pyrimidine -> 5-Amino-6-(5'-phosphoribosylamino)uracil + Ammonium in the cytosol. Diaminohydroxyphosphoribosylaminopyrimidine deaminase, encoded by WP_002478007.1.

Polyprenyl Metabolism
- Farnesyl diphosphate + 7 Isopentenyl diphosphate -> 7 Diphosphate + All trans Decaprenyl diphosphate in the cytosol. Decaprenyl synthase (EC 2.5.1.91), no gene assigned.
- Isopentenyl diphosphate + All trans Decaprenyl diphosphate -> Diphosphate + Undecaprenyl diphosphate in the cytosol. Undecaprenyl-diphosphate synthase, encoded by AL499_RS02540.

Methane metabolism
- Formate + NAD+ -> CO2 + NADH in the cytosol. Formate dehydrogenase (EC 1.2.1.2), encoded by WP_002460125.1 and WP_002479403.1.

Phosphate and sulfur
- O2 + Flavin mononucleotide reduced + Isethionate -> FMN + Glycolaldehyde + H+ + H2O + Sulfite in the cytosol. FMN dependent monooxygenase  isethionate, no gene assigned.
- 4 H+ + 3 NADPH + Sulfite -> 3 H2O + Hydrogen sulfide + 3 NADP+ in the cytosol. Sulfite reductase  NADPH2 (EC 1.8.1.2), encoded by WP_012990699.1.

Energy Metabolism
- 2 Fe3+ [extracellular space] + Ubiquinol [cytosol] -> 2 Fe2+ [extracellular space] + 2 H+ [extracellular space] + Ubiquinone [cytosol]. Quinon:iron(III) oxidoreductase, no gene assigned.

Membrane bioenergetics
- FMN + H+ + NADPH -> NADP+ + Flavin mononucleotide reduced in the cytosol. FMN reductase  NADPH dependent, encoded by WP_002479248.1.

Respiratory chain
- NADP+ + Reduced ferredoxin <-> H+ + NADPH + Oxidized ferredoxin in the cytosol. FRDO (EC 1.18.1.2), no gene assigned.

One carbon pool by folate
- 5,6,7,8-Tetrahydrofolate + S Aminomethyldihydrolipoylprotein -> 5,10-Methylenetetrahydrofolate + Ammonium + Dihydrolipolprotein in the cytosol. Glycine cleavage complex (EC 2.1.2.10), encoded by gcvH and WP_002478133.1.

Glyoxylate and dicarboxylate metabolism
- Glycine + H2O + O2 -> Glyoxylate + Hydrogen peroxide + Ammonium in the cytosol. Glycine oxidase (EC 1.4.3.19, 1.4.3.3), encoded by WP_002460414.1.
- Glyoxylate + L-Serine <-> Glycine + Hydroxypyruvate in the cytosol. Serine-glyoxilate aminotransferase (EC 2.6.1.45), no gene assigned.

Glutathione metabolism
- 2 Reduced glutathione + Hydrogen peroxide -> Oxidized glutathione + 2 H2O in the cytosol. Glutathione peridoxase (EC 1.11.1.9), encoded by AL499_RS02310.

Vitamins and Cofactor Biosynthesis
- 4-Amino-5-hydroxymethyl-2-methylpyrimidine + GTP -> 4-Amino-2-methyl-5-phosphomethylpyrimidine + GDP + H+ in the cytosol. Hydroxymethylpyrimidine kinase (GTP), no gene assigned.

Fatty acid elongation
- Acetyl-CoA + 20 H+ + 7 Malonyl-CoA + 14 NADPH -> 7 CO2 + 8 CoA + 6 H2O + Hexadecanoate (n-C16:0) + 14 NADP+ in the cytosol. B-ketoacyl synthetase (palmitate, n-C16:0) (EC 2.3.1.85), encoded by AL499_RS03750 and WP_002478427.1.

ATP-driven transport
- ATP [cytosol] + H2O [cytosol] + L-Lysine [extracellular space] -> ADP [cytosol] + H+ [cytosol] + L-Lysine [cytosol] + Phosphate [cytosol]. L-lysine transport via ABC system (EC 3.6.3.21), encoded by WP_002458892.1 or WP_012990856.1.

Wood Ljungadhl Pathway
- H+ + 5,10-Methylenetetrahydrofolate + 2 NADH + Ferredoxin (oxidized form 4:2) <-> 5-Methyltetrahydrofolate + 2 NAD+ + Ferredoxin (reduced form 4:2) in the cytosol. 5,10-methylenetetrahydrofolate reductase (Ferredoxin) Electron bifurcating, no gene assigned.

Oxidoreduction of electron transfer metabolites
- 4.5 H+ [cytosol] + NADH [cytosol] + Ubiquinone-8 [cytosol] -> NAD+ [cytosol] + Ubiquinol-8 [cytosol] + 3.5 H+ [extracellular space]. NADH dehydrogenase (ubiquinone-8 & 3.5 protons) (EC 1.6.5.3), encoded by WP_002459561.1 and WP_002478446.1 and WP_002479004.1 and WP_002479258.1 and WP_002479409.1 and AL499_RS04005.

Nicotinate and nicotinamide metabolism
- H+ + Nicotinate + 5-Phospho-alpha-D-ribose 1-diphosphate -> Nicotinate D-ribonucleotide + Diphosphate in the cytosol. NAPRTase (EC 2.4.2.11), encoded by WP_002477938.1.

NAD Metabolism
- H2O + NMN -> Phosphate + N Ribosylnicotinamide C11H15N2O5 in the cytosol. Nicotinamide ribonucleotide phosphohydrolase (EC 3.1.3.5), encoded by WP_002478471.1.
- Phosphate + N Ribosylnicotinamide C11H15N2O5 <-> H+ + Nicotinamide + Alpha-D-Ribose 1-phosphate in the cytosol. Purine nucleoside phosphorylase (EC 2.4.2.1), no gene assigned.

Biomass and maintenance functions
- ATP + H2O -> ADP + H+ + Phosphate in the cytosol. Nucleoside-triphosphatase (ATP) (EC 3.6.4.9), encoded by ftsH or WP_002478110.1 or WP_012990870.1.
- ATP + H2O -> ADP + H+ + Phosphate in the cytosol. ATP maintenance requirement (EC 3.6.1.15, 3.6.1.3, 3.6.1.5), spontaneous (no gene).

Nitrite metabolism
- Nitrate + Reduced thioredoxin -> H2O + Nitrite + Oxidized thioredoxin in the cytosol. NTRARz, encoded by WP_002479246.1.

ORN transport
- ATP [cytosol] + H2O [cytosol] + Ornithine [extracellular space] -> ADP [cytosol] + H+ [cytosol] + Ornithine [cytosol] + Phosphate [cytosol]. Ornithine transport via ABC system (EC 3.6.3.21), encoded by AL499_RS09480 and WP_002460303.1 and WP_012990739.1.

Central Metabolism
- ATP + Phosphate + Pyruvate -> AMP + H+ + Phosphoenolpyruvate + Diphosphate in the cytosol. Pyruvate,phosphate dikinase. (EC 2.7.9.1), encoded by WP_002478548.1.

Respiration
- ATP + Diphosphate -> ADP + Inorganic triphosphate in the cytosol. Polyphosphate kinase, encoded by AL499_RS08725 or AL499_RS09175.
- ATP + Phosphate -> ADP + Diphosphate in the cytosol. Polyphosphate kinase, encoded by AL499_RS08725.

Histidine metabolism
- ATP + Alpha-D-Ribose 5-phosphate <-> AMP + H+ + 5-Phospho-alpha-D-ribose 1-diphosphate in the cytosol. Phosphoribosylpyrophosphate synthetase (EC 2.7.6.1), encoded by AL499_RS06010.

Raffinose Metabolism
- H2O + Raffinose -> D-Fructose + Melibiose in the cytosol. Raffinose hydrolyzing enzyme (EC 3.2.1.26), encoded by WP_002477918.1 or WP_002479221.1.

Alternate Carbon source
- H2O + Raffinose -> D-Fructose + Melibiose in the periplasm. Raffinose hydrolase (EC 3.2.1.26), encoded by WP_002479221.1.

Pentose and glucuronate interconversions
- H+ [extracellular space] + Ribitol [extracellular space] -> H+ [cytosol] + Ribitol [cytosol]. Ribitol transport in via proton symporter, encoded by WP_002479211.1.
- NAD+ + Ribitol <-> H+ + NADH + D-Ribulose in the cytosol. Ribitol dehydrogenase (EC 1.1.1.56), no gene assigned.

Fructose and mannose metabolism
- NAD+ + D-Sorbitol -> D-Fructose + H+ + NADH in the cytosol. D sorbitol dehydrogenase  D fructose producing (EC 1.1.1.15), encoded by AL499_RS06725.

Glycogen and sucrose metabolism
- D-Fructose 6-phosphate + UDPglucose -> H+ + Sucrose 6-phosphate + UDP in the cytosol. Sucrose phosphate synthase (EC 2.4.1.14), no gene assigned.

FUM transport
- Succinate [cytosol] + Fumarate [extracellular space] <-> Fumarate [cytosol] + Succinate [extracellular space]. Succinate:fumarate antiporter, encoded by WP_002478540.1.

Cofactor and Prosthetic Group Metabolism
- Hydrogen peroxide + Reduced thioredoxin -> 2 H2O + Oxidized thioredoxin in the cytosol. Hydrogen peroxide reductase (thioredoxin) (EC 1.11.1.16), encoded by (trxA and bcp) or (WP_002459658.1 and WP_002479246.1).

Glycine, serine, alanine, and threonine metabolism
- L-Threonine -> Acetaldehyde + Glycine in the cytosol. Threonine aldolase (EC 4.1.2.5), encoded by WP_002459231.1.

Thiamine metabolism
- H2O + Thiamin -> 4-Amino-5-hydroxymethyl-2-methylpyrimidine + 4-Methyl-5-(2-hydroxyethyl)-thiazole + H+ in the cytosol. Thiaminase (EC 3.5.99.2), encoded by tenA.

Aminosugar metabolism
- H2O + UDP-N-acetyl-D-glucosamine -> N-Acetyl-D-mannosamine + H+ + UDP in the cytosol. UDP-N-acetyl-D-glucosamine 2-epimerase (Hydrolysis) (EC 5.1.3.7), encoded by WP_002460630.1 or WP_002478510.1.

UREA CYCLE
- 2 H+ + H2O + Urea -> CO2 + 2 Ammonium in the cytosol. Urease (EC 3.5.1.5), encoded by ureE and AL499_RS09700 and WP_002478724.1 and WP_002478725.1 and WP_002478726.1 and WP_002478727.1 and WP_002478728.1.